One subsystem of agita_genomic (mishakula-group/Dechloromonas_agitata_GSM), a genome-scale metabolic model of an organism or community that the file does not name: 7 reactions and 3 genes.

1. L-Cysteine hydrogen-sulfide-lyase (deaminating; pyruvate-forming), EC 4.4.1.13, 4.4.1.6, 4.4.1.8
   H2O-c0 + L-Cysteine-c0 => H+-c0 + Pyruvate-c0 + NH3-c0 + H2S-c0  (cytosol)
   Genes: NZ_KI912532_1_3148521_3149789 or NZ_KI912532_1_89963_88911

2. S-Alkyl-L-cysteine alkylthiol-lyase (deaminating), EC 4.4.1.13, 4.4.1.6, 4.4.1.8
   H2O-c0 + H+-c0 + S-Alkyl-L-cysteine => Pyruvate-c0 + NH3-c0 + Alkyl thiol  (cytosol)
   Genes: NZ_KI912532_1_3148515_3149783 or NZ_KI912532_1_89963_88911

3. L-Cystine L-Cysteine-lyase (deaminating), EC 4.4.1.13, 4.4.1.6, 4.4.1.8
   H2O-c0 + L-Cystine-c0 <=> Pyruvate-c0 + NH3-c0 + Thiocysteine-c0  (cytosol)
   Genes: NZ_KI912532_1_3148521_3149789 or NZ_KI912532_1_89963_88911

4. RS-CH2-CH(NH3+)COO- thiol-lyase (deaminating), EC 4.4.1.13, 4.4.1.6, 4.4.1.8
   H2O-c0 + H+-c0 + S-Aryl-L-cysteine => Pyruvate-c0 + NH3-c0 + RSH  (cytosol)
   Genes: NZ_KI912532_1_3148515_3149783 or NZ_KI912532_1_89963_88911

5. Cystathionine L-homocysteine-lyase (deaminating), EC 4.4.1.13, 4.4.1.6, 4.4.1.8
   H2O-c0 + Cystathionine => Pyruvate-c0 + NH3-c0 + Homocysteine-c0  (cytosol)
   Genes: NZ_KI912532_1_3148515_3149783 or NZ_KI912532_1_89963_88911

6. Selenocystathionine L-homocysteine-lyase (deaminating), EC 4.4.1.13, 4.4.1.6, 4.4.1.8
   H2O-c0 + Selenocystathionine-c0 => Pyruvate-c0 + NH3-c0 + Selenohomocysteine-c0  (cytosol)
   Genes: NZ_KI912532_1_3148515_3149783 or NZ_KI912532_1_89963_88911

7. L-cystathionine L-homocysteine-lyase (deaminating; pyruvate-forming), EC 4.4.1.13, 4.4.1.6, 4.4.1.8
   H2O-c0 + L-Cystathionine-c0 => Pyruvate-c0 + NH3-c0 + Homocysteine-c0  (cytosol)
   Genes: NZ_KI912532_1_3148515_3149783 or NZ_KI912532_1_89963_88911

Genes: NZ_KI912532_1_3148521_3149789, NZ_KI912532_1_89963_88911, NZ_KI912532_1_3148515_3149783

Subsystem: felinine and 3-methyl-3-sulfanylbutan-1-ol biosynthesis